One subsystem of GCF_964252455.1 (pascalaldo/bigg_models_data), a genome-scale metabolic model of an organism or community that the file does not name: 13 reactions and 20 genes.
The model file names no subsystems; reactions are grouped by the subsystem or pathway that their identifiers have in BiGG, VMH, KEGG or MetaCyc, so a group may be only a fragment of its pathway.

1. Aspartate kinase, EC 2.7.2.4
   L-Aspartate + ATP <=> 4-Phospho-L-aspartate + ADP  (cytosol)
   Genes: CLOINNGCF_964252455_06310 or CLOINNGCF_964252455_09700 or CLOINNGCF_964252455_15660 or CLOINNGCF_964252455_20180

2. Aspartate-semialdehyde dehydrogenase, EC 1.2.1.11
   L-Aspartate 4-semialdehyde + NADP+ + Phosphate <=> 4-Phospho-L-aspartate + H+ + NADPH  (cytosol)
   Genes: CLOINNGCF_964252455_15665

3. Homoserine dehydrogenase (NADPH), EC 1.1.1.3
   L-Homoserine + NADP+ <=> L-Aspartate 4-semialdehyde + H+ + NADPH  (cytosol)
   Genes: CLOINNGCF_964252455_15655

4. Dihydrodipicolinate synthase
   L-Aspartate 4-semialdehyde + Pyruvate => 2,3-Dihydrodipicolinate + 2 H2O + H+  (cytosol)
   Genes: CLOINNGCF_964252455_01165 or CLOINNGCF_964252455_05330 or CLOINNGCF_964252455_06320

5. Dihydrodipicolinate reductase (NADPH), EC 1.3.1.26
   2,3-Dihydrodipicolinate + H+ + NADPH => NADP+ + 2,3,4,5-Tetrahydrodipicolinate  (cytosol)
   Genes: CLOINNGCF_964252455_06325

6. Tetrahydrodipicolinate succinylase, EC 2.3.1.117
   H2O + Succinyl-CoA + 2,3,4,5-Tetrahydrodipicolinate => CoA + N-Succinyl-2-L-amino-6-oxoheptanedioate  (cytosol)
   Genes: CLOINNGCF_964252455_06330

7. Succinyldiaminopimelate transaminase, EC 2.6.1.17
   2-Oxoglutarate + N-Succinyl-LL-2,6-diaminoheptanedioate <=> L-Glutamate + N-Succinyl-2-L-amino-6-oxoheptanedioate  (cytosol)
   Genes: CLOINNGCF_964252455_17300 or CLOINNGCF_964252455_19445

8. Homoserine kinase, EC 2.7.1.39
   ATP + L-Homoserine => ADP + H+ + O-Phospho-L-homoserine  (cytosol)
   Genes: CLOINNGCF_964252455_15645

9. Threonine synthase, EC 4.2.3.1
   H2O + O-Phospho-L-homoserine => Phosphate + L-Threonine  (cytosol)
   Genes: CLOINNGCF_964252455_15650

10. Threonine aldolase, EC 4.1.2.48, 4.1.2.5
   L-Threonine => Acetaldehyde + Glycine  (cytosol)
   Genes: CLOINNGCF_964252455_19820

11. Succinyl-diaminopimelate desuccinylase, EC 3.5.1.18
   H2O + N-Succinyl-LL-2,6-diaminoheptanedioate => LL-2,6-Diaminoheptanedioate + Succinate  (cytosol)
   Genes: CLOINNGCF_964252455_01110 or CLOINNGCF_964252455_06290

12. Diaminopimelate epimerase, EC 5.1.1.7
   LL-2,6-Diaminoheptanedioate <=> Meso-2,6-Diaminoheptanedioate  (cytosol)
   Genes: CLOINNGCF_964252455_06315

13. Diaminopimelate decarboxylase, EC 4.1.1.20
   Meso-2,6-Diaminoheptanedioate + H+ => CO2 + L-Lysine  (cytosol)
   Genes: CLOINNGCF_964252455_06305

Genes: CLOINNGCF_964252455_15665, CLOINNGCF_964252455_06310, CLOINNGCF_964252455_09700, CLOINNGCF_964252455_15660, CLOINNGCF_964252455_20180, CLOINNGCF_964252455_06305, CLOINNGCF_964252455_06315, CLOINNGCF_964252455_06325, CLOINNGCF_964252455_01165, CLOINNGCF_964252455_05330, CLOINNGCF_964252455_06320, CLOINNGCF_964252455_15655, CLOINNGCF_964252455_15645, CLOINNGCF_964252455_01110, CLOINNGCF_964252455_06290, CLOINNGCF_964252455_17300, CLOINNGCF_964252455_19445, CLOINNGCF_964252455_06330, CLOINNGCF_964252455_19820, CLOINNGCF_964252455_15650

Subsystem: Threonine and Lysine Metabolism